AGORA2 Pseudomonas stutzeri KOS6: Peptide metabolism
Organism: Pseudomonas stutzeri KOS6
18 reactions and 4 genes.
Reactions are grouped by the subsystem they have in other AGORA2 strains.

reaction | equation | compartment | EC | gene rule | PMID
ALAASP1c: Hydrolysis of L-alanyl-L-aspartate | L-alanyl-L-aspartate + Water ⇌ L-alanine + L-aspartate | cytoplasm | 3.4.11.23 | B597_RS44715 or B597_RS26720 or B597_RS27735 or B597_RS23950 | -
ALAGLN1c: Hydrolysis of L-alanyl-L-glutamine | L-alanyl-L-glutamine + Water ⇌ L-alanine + L-glutamine | cytoplasm | 3.4.11.23 | B597_RS26720 or B597_RS44715 or B597_RS27735 or B597_RS23950 | -
ALAGLU1c: Hydrolysis of L-alanyl-L-glutamate | L-alanyl-L-glutamate + Water ⇌ L-alanine + L-glutamate | cytoplasm | 3.4.11.23 | B597_RS26720 or B597_RS44715 or B597_RS27735 or B597_RS23950 | -
ALAGLY1c: Hydrolysis of L-alanylglycine | L-alanylglycine + Water ⇌ L-alanine + Glycine | cytoplasm | 3.4.11.23 | B597_RS26720 or B597_RS44715 or B597_RS27735 or B597_RS23950 | -
ALAHIS1c: Hydrolysis of L-alanyl-L-histidine | L-alanyl-L-histidine + Water ⇌ L-alanine + L-histidine | cytoplasm | 3.4.11.23 | B597_RS44715 or B597_RS26720 or B597_RS27735 or B597_RS23950 | -
ALALEU1c: Hydrolysis of L-alanyl-L-leucine | L-alanyl-L-leucine + Water ⇌ L-alanine + L-leucine | cytoplasm | 3.4.11.23 | B597_RS44715 or B597_RS26720 or B597_RS27735 or B597_RS23950 | -
ALATHR1c: Hydrolysis of L-alanyl-L-threonine | L-alanyl-L-threonine + Water ⇌ L-alanine + L-threonine | cytoplasm | 3.4.11.23 | B597_RS44715 or B597_RS26720 or B597_RS27735 or B597_RS23950 | -
METALA1c: Hydrolysis of L-methionyl-L-alanine | Water + L-methionyl-L-alanine ⇌ L-alanine + L-methionine | cytoplasm | 3.4.11.23 | B597_RS26720 or B597_RS44715 or B597_RS27735 or B597_RS23950 | -
GLYMET1c: Hydrolysis of Glycyl-L-methionine | Glycyl-L-methionine + Water ⇌ Glycine + L-methionine | cytoplasm | 3.4.11.23 | B597_RS26720 or B597_RS44715 or B597_RS27735 or B597_RS23950 | -
GLYASN1c: Hydrolysis of Glycyl-L-asparagine | Glycyl-L-asparagine + Water ⇌ L-asparagine + Glycine | cytoplasm | 3.4.11.23 | B597_RS26720 or B597_RS44715 or B597_RS27735 or B597_RS23950 | -
GLYASP1c: Hydrolysis of Glycyl-L-aspartate | Glycyl-L-aspartate + Water ⇌ L-aspartate + Glycine | cytoplasm | 3.4.11.23 | B597_RS26720 or B597_RS44715 or B597_RS27735 or B597_RS23950 | -
GLYGLN1c: Hydrolysis of Glycyl-L-glutamine | Glycyl-L-glutamine + Water ⇌ L-glutamine + Glycine | cytoplasm | 3.4.11.23 | B597_RS26720 or B597_RS44715 or B597_RS27735 or B597_RS23950 | -
GLYGLU1c: Hydrolysis of Glycyl-L-glutamate | Glycyl-L-glutamate + Water ⇌ L-glutamate + Glycine | cytoplasm | 3.4.11.23 | B597_RS44715 or B597_RS26720 or B597_RS27735 or B597_RS23950 | -
GLYLEUHYDROc: Hydrolysis of Glycylleucine | Glycylleucine + Water ⇌ Glycine + L-leucine | cytoplasm | 3.4.11.2 | B597_RS44715 or B597_RS26720 or B597_RS27735 or B597_RS23950 | -
GLYPHEHYc: Hydrolysis of Glycylphenylalanine | Glycylphenylalanine + Water ⇌ Glycine + L-phenylalanine | cytoplasm | 3.4.11.2 | B597_RS44715 or B597_RS26720 or B597_RS27735 or B597_RS23950 | -
GLYPROPRO1c: Hydrolysis of Prolylglycine | Glycylproline + Water ⇌ Glycine + L-proline | cytoplasm | 3.4.13.18 | B597_RS26720 or B597_RS44715 or B597_RS27735 or B597_RS23950 | -
GLYTYR1c: Hydrolysis of Glycyl-L-tyrosine | Glycyl-L-tyrosine + Water ⇌ Glycine + L-tyrosine | cytoplasm | 3.4.11.23 | B597_RS26720 or B597_RS44715 or B597_RS27735 or B597_RS23950 | -
AMPTASEGC: Gly-Cys aminopeptidase | Gly-Cys + Water → L-cysteine + Glycine | cytoplasm | - | B597_RS26720 or B597_RS44715 or B597_RS27735 or B597_RS23950 | -